L-lysine degradation VI in an organism or community that the file does not name
Subsystem of filtered-Reactions.tbl (DriesClose/Validation-PaRMMoSaHN), a genome-scale metabolic model of an organism or community that the file does not name. It holds 3 reactions and 1 gene.

1. L-2-Aminoadipate-6-semialdehyde:NAD(P)+ 6-oxidoreductase, EC 1.2.1.31
   PPi + alpha-Aminoadipoyl-C6-AMP -> ATP + L-2-Aminoadipate  (cytosol)
   Genes: KMAKEL_20850

2. L-2-Aminoadipate-6-semialdehyde:NAD+ 6-oxidoreductase, EC 1.2.1.31
   H2O + NAD + 2-Aminoadipate 6-semialdehyde <-> 2 H+ + NADH + L-2-Aminoadipate  (cytosol)
   Genes: KMAKEL_20850

3. L-2-Aminoadipate-6-semialdehyde:NADP+ 6-oxidoreductase, EC 1.2.1.31
   H2O + NADP + 2-Aminoadipate 6-semialdehyde <-> 2 H+ + NADPH + L-2-Aminoadipate  (cytosol)
   Genes: KMAKEL_20850